Pathway: Xylene degradation - Exiguobacterium sp. AT1b
KEGG pathway eat00622
Organism: Exiguobacterium sp. AT1b (Prokaryotes > Bacteria > Bacilli > Exiguobacterium)
The steps and any description are KEGG's general ones. This genome's genes are matched to them by orthology.
Class: Metabolism > Xenobiotics biodegradation and metabolism

Reactions:
  4-Methylcatechol => 2-Hydroxy-5-methyl-cis,cis-muconic semialdehyde. 4-Methylcatechol + Oxygen <=> 2-Hydroxy-5-methyl-cis,cis-muconic semialdehyde (R05295, EC 1.13.11.2). Catalysed by catechol 2,3-dioxygenase: EAT1b_1952.
  2-Hydroxy-5-methyl-cis,cis-muconate <=> 2-Oxo-5-methyl-cis-muconate (R05389, EC 5.3.2.6). Catalysed by 4-oxalocrotonate tautomerase: EAT1b_1397.
  2,3-Dihydroxytoluene => 2-Hydroxy-6-keto-2,4-heptadienoate. 2,3-Dihydroxytoluene + Oxygen <=> 2-Hydroxy-6-keto-2,4-heptadienoate (R04089, EC 1.13.11.2). Catalysed by catechol 2,3-dioxygenase: EAT1b_1952.
